One subsystem of AGORA2 Escherichia coli DEC4D, a genome-scale metabolic model of Escherichia coli DEC4D, version 2.01: 12 reactions and 7 genes.

1. N-Acetyl-D-galactosaminyl-(N-acetylneuraminyl)-D-galactosyl-D-glucosylceramide Hydrolase
   N-Acetyl-D-galactosaminyl-1,4-beta-N-acetylneuraminyl-2,3-alpha-D- galactosyl-1,4-beta-D-glucosylceramide + H2O ⇌ N-acetylneuraminate + GA2  (cytosol)
   Genes: WP_000871478.1

2. (N-Acetylneuraminyl)-D-galactosyl-D-glucosylceramide hydrolase
   beta-D-Galactosyl-1,4-beta-D-glucosylceramide + N-acetylneuraminate ⇌ alpha-N-acetylneuraminosyl-(2->3)-beta-D-galactosyl-(1->4)-beta-D-glucosylceramide(1-) + H2O  (cytosol)
   Genes: WP_000871478.1

3. beta-D-Galactosyl-1,4-beta-D-glucosylceramide galactohydrolase
   beta-D-Galactosyl-1,4-beta-D-glucosylceramide + H2O ⇌ D-Galactose + D-glucosyl-N-acylsphingosine  (cytosol)
   Genes: WP_000177948.1 or BC60_RS23255

4. beta-D-Galactosyl-1,4-beta-D-glucosylceramide galactohydrolase
   beta-D-Galactosyl-1,4-beta-D-glucosylceramide + H2O ⇌ beta D-Galactose + D-glucosyl-N-acylsphingosine  (cytosol)
   Genes: BC60_RS23255 or WP_000177948.1

5. Phosphatidate Phosphatase, EC 3.1.3.4
   ceramide 1-phosphate(2-) + H2O → N-acylsphingosine + phosphate  (cytosol)
   Genes: WP_001302045.1

6. Sphingomyelin Synthase (Homo Sapiens)
   N-acylsphingosine + Phosphatidylcholine → diglyceride + sphingomyelin betaine  (cytosol)
   Genes: WP_000461646.1
   MetaNetX MNXR104453

7. Phosphatidate Phosphatase, EC 3.1.3.4
   H2O + sphingosine 1-phosphate(1-) → phosphate + sphingosine(1+)  (cytosol)
   Genes: WP_001302045.1

8. Sialidase, Cytosol (Neu2)
   N-acetylneuraminosyl-D-galactosyl-N-acetyl-D-galactosaminyl-(N-acetylneuraminosyl)-D-galactosyl-D-glucosylceramide dianion + H2O → N-acetylneuraminate + ganglioside GM1  (cytosol)
   Genes: WP_000871478.1

9. Serine C-Palmitoyltransferase, EC 2.3.1.50
   H+ + Palmitoyl-CoA (n-C16:0CoA) + L-serine → (2S)-1-hydroxy-3-oxooctadecan-2-aminium + CO2 + CoA  (cytosol)
   Genes: WP_000184851.1
   KEGG R01281; MetaNetX MNXR104347

10. 3-Sn-Phosphatidate Phosphohydrolase Sphingolipid Metabolism, EC 3.1.3.4
   H2O + (2S,3R)-2-azaniumyl-3-hydroxyoctadecyl phosphate → phosphate + sphinganine(1+)  (cytosol)
   Genes: WP_001302045.1

11. S-Adenosyl-L-Methionine:Methylethanolamine Phosphate N-Methyltransferase, EC 2.1.1.103
   N-methylethanolaminium phosphate(1-) + S-Adenosyl-L-methionine ⇌ Phosphodimethylethanolamine + S-Adenosyl-L-homocysteine + 2 H+  (cytosol)
   Genes: WP_000139118.1
   KEGG R06868; MetaNetX MNXR105385

12. S-Adenosyl-L-Methionine:Phosphodimethylethanolamine N-Methyltransferase, EC 2.1.1.103
   Phosphodimethylethanolamine + S-Adenosyl-L-methionine ⇌ S-Adenosyl-L-homocysteine + choline phosphate(1-)  (cytosol)
   Genes: WP_000139118.1
   KEGG R06869; MetaNetX MNXR105386

Subsystem: Sphingolipid metabolism